A KEGG organism pathway
Organism: Bacillus thuringiensis YBT-1518 (Prokaryotes > Bacteria > Bacilli > Bacillus)
The steps and any description are KEGG's general ones. This genome's genes are matched to them by orthology.

[Reactions]
* Catechol => 2-Hydroxymuconate semialdehyde. Catechol + Oxygen <=> 2-Hydroxymuconate semialdehyde (R00816, EC 1.13.11.2). Catalysed by catechol 2,3-dioxygenase: YBT1518_19380, YBT1518_24255.
* 2-Hydroxymuconate <=> gamma-Oxalocrotonate (R03966, EC 5.3.2.6). Catalysed by 4-oxalocrotonate tautomerase: YBT1518_18405, YBT1518_30250.
* Acetaldehyde => Acetyl-CoA. Acetaldehyde + CoA + NAD+ <=> Acetyl-CoA + NADH + H+ (R00228, EC 1.2.1.10). Catalysed by acetaldehyde dehydrogenase / alcohol dehydrogenase: YBT1518_24310.
* 4-Methylcatechol => 2-Hydroxy-5-methyl-cis,cis-muconic semialdehyde. 4-Methylcatechol + Oxygen <=> 2-Hydroxy-5-methyl-cis,cis-muconic semialdehyde (R05295, EC 1.13.11.2). Catalysed by catechol 2,3-dioxygenase: YBT1518_19380, YBT1518_24255.
* 2-Hydroxy-5-methyl-cis,cis-muconate <=> 2-Oxo-5-methyl-cis-muconate (R05389, EC 5.3.2.6). Catalysed by 4-oxalocrotonate tautomerase: YBT1518_18405, YBT1518_30250.
* 2-Carboxy-2,5-dihydro-5-oxofuran-2-acetate => 2-Oxo-2,3-dihydrofuran-5-acetate. 2-Carboxy-2,5-dihydro-5-oxofuran-2-acetate <=> 2-Oxo-2,3-dihydrofuran-5-acetate + CO2 (R03470, EC 4.1.1.44). Catalysed by 4-carboxymuconolactone decarboxylase: YBT1518_10780.
* 2,3-Dihydroxytoluene => 2-Hydroxy-6-keto-2,4-heptadienoate. 2,3-Dihydroxytoluene + Oxygen <=> 2-Hydroxy-6-keto-2,4-heptadienoate (R04089, EC 1.13.11.2). Catalysed by catechol 2,3-dioxygenase: YBT1518_19380, YBT1518_24255.
* 4-Hydroxyphenylacetate => 3,4-Dihydroxyphenylacetate. 4-Hydroxyphenylacetate + Oxygen + NADH + H+ <=> 3,4-Dihydroxyphenylacetate + NAD+ + H2O (R02698, EC 1.14.14.9). Catalysed by 4-hydroxyphenylacetate 3-monooxygenase: YBT1518_14245.
* 3-Vinylcatechol => 2-Hydroxy-6-oxoocta-2,4,7-trienoate. 3-Vinylcatechol + Oxygen <=> 2-Hydroxy-6-oxoocta-2,4,7-trienoate (R05404, EC 1.13.11.2). Catalysed by catechol 2,3-dioxygenase: YBT1518_19380, YBT1518_24255.
* 1-Hydroxymethylnaphthalene => 1-Naphthaldehyde. 1-Hydroxymethylnaphthalene + NAD+ <=> 1-Naphthaldehyde + NADH + H+ (R06917, EC 1.1.1.1). Catalysed by S-(hydroxymethyl)glutathione dehydrogenase / alcohol dehydrogenase: YBT1518_16995; acetaldehyde dehydrogenase / alcohol dehydrogenase: YBT1518_24310; alcohol dehydrogenase, propanol-preferring: YBT1518_12335.
* (2-Naphthyl)methanol => 2-Naphthaldehyde. (2-Naphthyl)methanol + NAD+ <=> 2-Naphthaldehyde + NADH + H+ (R06927, EC 1.1.1.1). Catalysed by S-(hydroxymethyl)glutathione dehydrogenase / alcohol dehydrogenase: YBT1518_16995; acetaldehyde dehydrogenase / alcohol dehydrogenase: YBT1518_24310; alcohol dehydrogenase, propanol-preferring: YBT1518_12335.

The pathway described above: Degradation of aromatic compounds - Bacillus thuringiensis YBT-1518
KEGG pathway bthu01220
Class: Pathway map
